Organism: Homo sapiens
Category: Metabolite Pathway / Metabolic

Reactions
1. NADH + Dihydroxyacetone phosphate + Hydrogen Ion => NAD + Glycerol 3-phosphate; enzyme: Glycerol-3-phosphate dehydrogenase [NAD(+)], cytoplasmic (GPD1)
2. Pentadecanoyl-CoA + Glycerol 3-phosphate => Coenzyme A + LPA(15:0/0:0); enzyme: Glycerol-3-phosphate acyltransferase 1, mitochondrial (GPAM)
3. Eicosapentaenoyl-CoA + LPA(15:0/0:0) => Coenzyme A + PA(15:0/20:5(5Z,8Z,11Z,14Z,17Z)); enzyme: 1-acyl-sn-glycerol-3-phosphate acyltransferase alpha (AGPAT1)
4. Water + PA(15:0/20:5(5Z,8Z,11Z,14Z,17Z)) => DG(15:0/20:5(5Z,8Z,11Z,14Z,17Z)/0:0) + Phosphate; enzyme: Phosphatidate phosphatase LPIN1 (LPIN1)
5. DG(15:0/20:5(5Z,8Z,11Z,14Z,17Z)/0:0) + Adrenoyl-CoA => Coenzyme A + TG(15:0/20:5(5Z,8Z,11Z,14Z,17Z)/22:4(7Z,10Z,13Z,16Z)); enzyme: Diacylglycerol O-acyltransferase 1 (DGAT1)

Linked pathways
Glycolysis via Dihydroxyacetone phosphate

Proteins
Glycerol-3-phosphate acyltransferase 1, mitochondrial (GPAM, Q9HCL2); Glycerol-3-phosphate dehydrogenase [NAD(+)], cytoplasmic (GPD1, P21695); 1-acyl-sn-glycerol-3-phosphate acyltransferase alpha (AGPAT1, Q99943); Diacylglycerol O-acyltransferase 1 (DGAT1, O75907); Phosphatidate phosphatase LPIN1 (LPIN1, Q14693)

Metabolites
Adrenoyl-CoA; Coenzyme A; DG(15:0/20:5(5Z,8Z,11Z,14Z,17Z)/0:0); Dihydroxyacetone phosphate; Eicosapentaenoyl-CoA; Glycerol 3-phosphate; Hydrogen Ion; LPA(15:0/0:0); NAD; NADH; PA(15:0/20:5(5Z,8Z,11Z,14Z,17Z)); Pentadecanoyl-CoA; Phosphate; TG(15:0/20:5(5Z,8Z,11Z,14Z,17Z)/22:4(7Z,10Z,13Z,16Z)); Water

Description
A triglyceride (TG, triacylglycerol, TAG, or triacylglyceride) is an ester derived from glycerol and three fatty acids. Triglycerides are the main constituents of body fat in humans and other animals, as well as vegetable fat. They are also present in the blood to enable the bidirectional transference of adipose fat and blood glucose from the liver, and are a major component of human skin oils. (Wikipedia) De novo biosynthesis of triglycerides is also known as the phosphatidic acid pathway, and it is mainly associated with the liver and adipose tissue. All membrane-localized enzymes are coloured dark green in the image. First, dihydroxyacetone phosphate (or glycerone phosphate) from glycolysis is used by the cytosolic enzyme glycerol-3-phosphate dehydrogenase [NAD(+)] to synthesize sn-glycerol 3-phosphate. Second, the mitochondrial outer membrane enzyme glycerol-3-phosphate acyltransferase esterifies an acyl-group to the sn-1 position of sn-glycerol 3-phosphate to form 1-acyl-sn-glycerol 3-phosphate (lysophosphatidic acid or LPA). The next three steps are localized to the endoplasmic reticulum membrane. The enzyme 1-acyl-sn-glycerol-3-phosphate acyltransferase converts LPA into phosphatidic acid (1,2-diacyl-sn-glycerol 3-phosphate) by esterifying an acyl-group to the sn-2 position of the glycerol backbone. Next, magnesium-dependent phosphatidate phosphatase catalyzes the conversion of phosphatidic acid into diacylglycerol. Last, the enzyme diacylglycerol O-acyltransferase synthesizes triacylglycerol from diacylglycerol and a fatty acyl-CoA.

References
PMID 18238778, PMID 21873652, PMID 16214399, PMID 8944226, PMID 24549054, PMID 7772607, PMID 14702039, PMID 17974005

Pathway: De Novo Triacylglycerol Biosynthesis TG(15:0/20:5(5Z,8Z,11Z,14Z,17Z)/22:4(7Z,10Z,13Z,16Z)) (SMP0017554, PW018429)